One subsystem of AGORA2 Campylobacter coli 1909, a genome-scale metabolic model of Campylobacter coli 1909, version 2.01: 3 reactions and 6 genes.

reaction | equation | compartment | EC | gene rule | PMID
Acetyl Coenzyme A Acp Transacylase | acyl carrier protein + Acetyl-CoA <-> Acetyl-ACP + CoA | cytosol | 2.3.1.38 | (CCO55_RS03375 or CCO55_RS06620) and CCO55_RS00770 | -
(3S)-3-Hydroxyacyl-CoA:NAD+ oxidoreductase | (S)-3-Hydroxyacyl-CoA + NAD+ <-> 3-Oxoacyl-CoA + H+ + NADH | cytosol | - | WP_002792712.1 | -
Palmitoyl-CoA:retinol O-acyltransferase | O2 + Palmitoyl-CoA (n-C16:0CoA) + All-trans-Retinol -> Retinyl Palmitate + CoA + H2O | cytosol | - | CCO55_RS01875 or WP_002784232.1 | -

Genes: CCO55_RS03375, CCO55_RS06620, CCO55_RS00770, WP_002792712.1, CCO55_RS01875, WP_002784232.1

Subsystem: Fatty acid oxidation